One subsystem of MPB_bin_000002 (msysbio/microbetag), a genome-scale metabolic model of an organism or community that the file does not name: 15 reactions and 6 genes.
The model file names no subsystems; reactions are grouped by the subsystem or pathway that their identifiers have in BiGG, VMH, KEGG or MetaCyc, so a group may be only a fragment of its pathway.

1. S-adenosylhomocysteine nucleosidase, EC 3.2.2.9
   S-Adenosyl-L-homocysteine + H2O → Adenine + S-Ribosyl-L-homocysteine  (cytosol)
   Genes: MPB_bin_000002_contig_000001_302

2. S-ribosylhomocysteine cleavage enzyme, EC 4.4.1.21
   S-Ribosyl-L-homocysteine → 4,5-dihydroxy-2,3-pentanedione + L-Homocysteine  (cytosol)

3. 4,5-dihydroxy-2,3-pentanedione cyclization (spontaneous)
   4,5-dihydroxy-2,3-pentanedione → (2R,4S)-2-methyl-2,4-dihydroxydihydrofuran-3-one  (cytosol)
   Genes: none (spontaneous)

4. (2R,4S)-2-methyl-2,3,3,4-tetrahydroxytetrahydrofuran synthesis (spontaneous)
   H2O + (2R,4S)-2-methyl-2,4-dihydroxydihydrofuran-3-one → (2R,4S)-2-methyl-2,3,3,4-tetrahydroxytetrahydrofuran  (cytosol)
   Genes: none (spontaneous)

5. Adenosylhomocysteinase, EC 3.3.1.1
   S-Adenosyl-L-homocysteine + H2O ⇌ Adenosine + L-Homocysteine  (cytosol)
   Genes: MPB_bin_000002_contig_000001_302

6. Cystathionine beta synthase, EC 4.2.1.22
   L-Homocysteine + L-Serine → L-Cystathionine + H2O  (cytosol)

7. Homocysteine S-methyltransferase, EC 2.1.1.10
   S-Adenosyl-L-methionine + L-Homocysteine → S-Adenosyl-L-homocysteine + H+ + L-Methionine  (cytosol)
   Genes: MPB_bin_000002_contig_000001_1003

8. Methionine adenosyltransferase, EC 2.5.1.6
   ATP + H2O + L-Methionine → S-Adenosyl-L-methionine + Phosphate + Diphosphate  (cytosol)
   Genes: MPB_bin_000002_contig_000001_1741

9. Methionine g lyase, EC 4.4.1.11
   H2O + L-Methionine → 2-Oxobutanoate + Methanethiol + Ammonium  (cytosol)
   Genes: MPB_bin_000002_contig_000001_971

10. O acetylhomoserine  thiol  lyase, EC 2.5.1.49
   O Acetyl L homoserine + Methanethiol → Acetate + H+ + L-Methionine  (cytosol)
   Genes: MPB_bin_000002_contig_000001_1386

11. Methionine oxidation (spontaneous)
   Hydrogen peroxide + L-Methionine → H2O + L-Methionine Sulfoxide  (cytosol)
   Genes: none (spontaneous)

12. L-methionine-S-oxide reductase, EC 1.8.4.13, 1.8.4.14
   L-Methionine Sulfoxide + Reduced thioredoxin → H2O + L-Methionine + Oxidized thioredoxin  (cytosol)
   Genes: MPB_bin_000002_contig_000001_795

13. Methionine oxidation 2 (spontaneous)
   Hydrogen peroxide + L-Methionine → H2O + L-methionine-R-sulfoxide  (cytosol)
   Genes: none (spontaneous)

14. L-methionine-R-sulfoxide reductase, EC 1.8.4.14
   L-methionine-R-sulfoxide + Reduced thioredoxin → H2O + L-Methionine + Oxidized thioredoxin  (cytosol)
   Genes: MPB_bin_000002_contig_000001_795

15. MS_1
   L-Homocysteine + 5 Methyltetrahydropteroyltri L glutamate C25H36N8O12 ⇌ Tetrahydropteroyltri L glutamate C24H34N8O12 + L-Methionine  (cytosol)

Subsystem: Methionine Metabolism